Lahtvee2016 - Automatically generated model for S. cerevisiae - osmo200_2 (BioModels MODEL1511100010): Oxidative phosphorylation
Organism: Saccharomyces cerevisiae
15 reactions.

- fumarate + H2O <=> malate in the cytosol. Fumarate hydratase, mitochondrial (EC 4.2.1.2), no gene assigned.
- NAD(+) + malate <=> NADH + oxaloacetate in the cytosol. Malate dehydrogenase, cytoplasmic (EC 1.1.1.37), no gene assigned.
- diphosphate + H2O => 2 phosphate in the cytosol. Inorganic pyrophosphatase (EC 3.6.1.1), no gene assigned.
- ADP [mitochondria] + phosphate [mitochondria] + 3.3 H(+) [cytosol] => ATP [mitochondria] + 3.3 H(+) [mitochondria] + H2O [mitochondria]. ATP synthase complex, mitochondrial, no gene assigned.
- NADH [cytosol] + ubiquinone-9 [mitochondria] => NAD(+) [cytosol] + ubiquinol-9 [mitochondria]. External NADH-ubiquinone oxidoreductase 1, mitochondrial (EC 1.6.5.3), no gene assigned.
- NADH + ubiquinone-9 => NAD(+) + ubiquinol-9 in the mitochondria. NADH-ubiquinone oxidoreductase, mitochondrial (EC 1.6.5.3), no gene assigned.
- NAD(+) + malate <=> NADH + oxaloacetate in the mitochondria. Malate dehydrogenase, mitochondrial (EC 1.1.1.37), no gene assigned.
- FADH2 + ubiquinone-9 <=> FAD + ubiquinol-9 in the mitochondria. Succinate dehydrogenase [ubiquinone] cytochrome b subunit, mitochondrial (EC 1.3.5.1), no gene assigned.
- ubiquinone-9 [mitochondria] + formate [cytosol] => CO2 [cytosol] + 2 H(+) [extracellular] + ubiquinol-9 [mitochondria]. Formate dehydrogenase (EC 1.2.2.1), no gene assigned.
- O2 [mitochondria] + 4 H(+) [mitochondria] + 4 ferrocytochrome c [mitochondria] => 4 H(+) [cytosol] + 2 H2O [mitochondria] + 4 ferricytochrome c [mitochondria]. Cytochrome c oxidase subunit 1 (EC 1.9.3.1), no gene assigned.
- NADPH [cytosol] + 2 ferricytochrome c [mitochondria] => NADP(+) [cytosol] + 2 ferrocytochrome c [mitochondria]. NADPH--cytochrome P450 reductase (EC 1.6.2.4), no gene assigned.
- 2 H(+) [mitochondria] + 2 ferricytochrome c [mitochondria] + ubiquinol-9 [mitochondria] => ubiquinone-9 [mitochondria] + 2 H(+) [cytosol] + 2 ferrocytochrome c [mitochondria]. Cytochrome b-c1 complex subunit Rieske, mitochondrial (EC 1.10.2.2), no gene assigned.
- fumarate + H2O <=> malate in the mitochondria. Fumarate hydratase, mitochondrial (EC 4.2.1.2), no gene assigned.
- FADH2 + fumarate => FAD + succinate in the mitochondria. Fumarate reductase, no gene assigned.
- FAD + succinate <=> FADH2 + fumarate in the mitochondria. Succinate dehydrogenase [ubiquinone] cytochrome b subunit, mitochondrial (EC 1.3.5.1), no gene assigned.